Lactobacillus_plantarum_WCFS1_SEED_model (Waschina/gapseqEval): Fructose and mannose metabolism
Organism: Lactiplantibacillus plantarum WCFS1
9 reactions and 12 genes.
The model file names no subsystems; reactions are grouped by the subsystem or pathway that their identifiers have in BiGG, VMH, KEGG or MetaCyc, so a group may be only a fragment of its pathway.

reaction | equation | compartment | EC | gene rule | PMID
D-sorbitol-6-phosphate:NAD 2-oxidoreductase | NAD + Sorbitol 6-phosphate <-> NADH + H+ + D-fructose-6-phosphate | cytosol_0 | 1.1.1.140 | (fig|220668.9.peg.3055 or fig|220668.9.peg.3025) or (fig|220668.9.peg.3055 or fig|220668.9.peg.3025) | -
ATP:6-deoxy-L-galactose 1-phosphotransferase | ATP + L-Fucose <-> ADP + H+ + L-Fucose 1-phosphate | cytosol_0 | 2.7.1.52 | fig|220668.9.peg.1773 | -
ATP:D-fructose 1-phosphotransferase | ATP + D-Fructose <-> ADP + H+ + D-fructose-1-phosphate | cytosol_0 | 2.7.1.3 | fig|220668.9.peg.773 | -
ATP:D-fructose-1-phosphate 6-phosphotransferase | ATP + D-fructose-1-phosphate <-> ADP + H+ + D-fructose-1,6-bisphosphate | cytosol_0 | 2.7.1.56 | (fig|220668.9.peg.1773 and unknown gene) or fig|220668.9.peg.2898 | -
D-Fructose 1-phosphate D-glyceraldehyde-3-phosphate-lyase | D-fructose-1-phosphate <-> Glycerone-phosphate + D-Glyceraldehyde | cytosol_0 | 4.1.2.13 | fig|220668.9.peg.280 | -
L-Rhamnulose-1-phosphate lactaldehyde-lyase | L-Rhamnulose 1-phosphate <-> Glycerone-phosphate + L-Lactaldehyde | cytosol_0 | 4.1.2.19 | fig|220668.9.peg.2997 or (fig|220668.9.peg.2227 or fig|220668.9.peg.2961) | -
ATP:D-glyceraldehyde 3-phosphotransferase | ATP + D-Glyceraldehyde <-> ADP + H+ + Glyceraldehyde3-phosphate | cytosol_0 | 2.7.1.28 | fig|220668.9.peg.2726 | -
L-Rhamnose ketol-isomerase | L-Rhamnose <-> L-Rhamnulose | cytosol_0 | 5.3.1.14 | fig|220668.9.peg.2998 or fig|220668.9.peg.2998 | -
ATP:L-rhamnulose 1-phosphotransferase | ATP + L-Rhamnulose <-> ADP + H+ + L-Rhamnulose 1-phosphate | cytosol_0 | 2.7.1.5 | fig|220668.9.peg.3000 | -